Folate transport and metabolism - Coxiella burnetii Dugway 5J108-111
KEGG pathway cbd04981
Organism: Coxiella burnetii Dugway 5J108-111 (Prokaryotes > Bacteria > other Gammaproteobacteria > Coxiella)
Projected from a reference pathway through KEGG orthologs, so not all of it need apply to this organism.
Class: Organismal Systems > Digestive system

Genes:
  CBUD_2040: 5-formyltetrahydrofolate cyclo-ligase [K01934; EC 6.3.3.2]
  folA (CBUD_2090): dihydrofolate reductase [K00287; EC 1.5.1.3]
  glyA (CBUD_0577): serine hydroxymethyltransferase [K00600; EC 2.1.2.1]
  thyA (CBUD_0442): thymidylate synthase [K00560; EC 2.1.1.45]
